Valine, leucine and isoleucine degradation in Bacteroides fragilis YCH46
Subsystem of Bacteroides fragilis YCH46 (cgj-tang/MAMBO_MCMC_run), a genome-scale metabolic model of Bacteroides fragilis YCH46. It holds 3 reactions.
The model file names no subsystems; reactions are grouped by the subsystem or pathway that their identifiers have in BiGG, VMH, KEGG or MetaCyc, so a group may be only a fragment of its pathway.

1. 2-oxoisovalerate dehydrogenase (acylating; 4-methyl-2-oxopentaoate) (OIVD1r), EC 1.2.1.25
   4-methyl-2-oxopentanoate + CoA + NAD+ <=> CO2 + Isovaleryl-CoA + NADH  (cytosol)

2. 2-oxoisovalerate dehydrogenase (acylating; 3-methyl-2-oxobutanoate) (OIVD2), EC 1.2.1.25
   3-methyl-2-oxobutanoate + CoA + NAD+ => CO2 + isobutyryl-CoA(4-) + NADH  (cytosol)

3. 2-oxoisovalerate dehydrogenase (acylating; 3-methyl-2-oxopentanoate) (OIVD3), EC 1.2.1.25
   3-methyl-2-oxopentanoate + CoA + NAD+ => 2-methylbutanoyl-CoA(4-) + CO2 + NADH  (cytosol)